Reactions with no subsystem in Escherichia coli (genome 562.11345) (part 1 of 5)
Subsystem of BiGGr 562_11345, a genome-scale metabolic model of Escherichia coli (genome 562.11345). It holds 579 reactions and 254 genes.

1. Glycogen synthase (ADPGlc) (__Ecoli_panGEMs__GLCS1)
   ADP alpha-D-glucoside(2-) → ADP(3-) + Glycogen + hydron  (cytosol)
   Genes: ECHADIGB_01393

2. Glycogen phosphorylase (__Ecoli_panGEMs__GLCP)
   Glycogen + phosphate → D-glucopyranose 1-phosphate(2-)  (cytosol)
   Genes: ECHADIGB_01394 or ECHADIGB_01408

3. Maltodextrin phosphorylase (maltoheptaose) (__Ecoli_panGEMs__MLTP3)
   Maltoheptaose + phosphate ⇌ D-glucopyranose 1-phosphate(2-) + Maltohexaose  (cytosol)
   Genes: ECHADIGB_01408

4. Maltodextrin phosphorylase (maltohexaose) (__Ecoli_panGEMs__MLTP2)
   Maltohexaose + phosphate ⇌ D-glucopyranose 1-phosphate(2-) + Maltopentaose  (cytosol)
   Genes: ECHADIGB_01408

5. Maltodextrin glucosidase (maltopentaose) (__Ecoli_panGEMs__MLTG3)
   H2O + Maltopentaose → D-glucopyranose + Maltotetraose  (cytosol)
   Genes: ECHADIGB_05062

6. Maltodextrin glucosidase (maltotetraose) (__Ecoli_panGEMs__MLTG2)
   H2O + Maltotetraose → D-glucopyranose + Maltotriose  (cytosol)
   Genes: ECHADIGB_05062

7. Maltodextrin glucosidase (maltotriose) (__Ecoli_panGEMs__MLTG1)
   H2O + Maltotriose → D-glucopyranose + maltose  (cytosol)
   Genes: ECHADIGB_05062

8. Amylomaltase (maltopentaose) (__Ecoli_panGEMs__AMALT3)
   maltose + Maltopentaose → D-glucopyranose + Maltohexaose  (cytosol)
   Genes: ECHADIGB_01409

9. Maltodextrin glucosidase (maltohexaose) (__Ecoli_panGEMs__MLTG4)
   H2O + Maltohexaose → D-glucopyranose + Maltopentaose  (cytosol)
   Genes: ECHADIGB_05062

10. Maltodextrin phosphorylase (maltopentaose) (__Ecoli_panGEMs__MLTP1)
   Maltopentaose + phosphate ⇌ D-glucopyranose 1-phosphate(2-) + Maltotetraose  (cytosol)
   Genes: ECHADIGB_01408

11. Amylomaltase (maltotetraose) (__Ecoli_panGEMs__AMALT2)
   maltose + Maltotetraose → D-glucopyranose + Maltopentaose  (cytosol)
   Genes: ECHADIGB_01409

12. Amylomaltase (maltohexaose) (__Ecoli_panGEMs__AMALT4)
   maltose + Maltohexaose → D-glucopyranose + Maltoheptaose  (cytosol)
   Genes: ECHADIGB_01409

13. Maltodextrin glucosidase (maltoheptaose) (__Ecoli_panGEMs__MLTG5)
   H2O + Maltoheptaose → D-glucopyranose + Maltohexaose  (cytosol)
   Genes: ECHADIGB_05062

14. Amylomaltase (maltotriose) (__Ecoli_panGEMs__AMALT1)
   maltose + Maltotriose → D-glucopyranose + Maltotetraose  (cytosol)
   Genes: ECHADIGB_01409

15. 1,4-alpha-glucan branching enzyme (glycogen -> bglycogen) (__Ecoli_panGEMs__GLBRAN2)
   Glycogen → Branching glycogen  (cytosol)
   Genes: ECHADIGB_01390

16. Glycogen phosphorylase (__Ecoli_panGEMs__GLCP2)
   Branching glycogen + phosphate → D-glucopyranose 1-phosphate(2-)  (cytosol)
   Genes: ECHADIGB_01408 or ECHADIGB_01394

17. 1,4-alpha-glucan branching enzyme (glycogen -> bglycogen) (__Ecoli_panGEMs__GLBRAN2:2)
   Branching glycogen → Glycogen  (cytosol)
   Genes: ECHADIGB_01391

18. Biomass reaction (__Ecoli_panGEMs__BIOMASS_Ec_iML1515_WT_75p37M)
   0.000223 (6R)-10-formyltetrahydrofolate(2-) [cytosol] + 0.000223 2-demethylmenaquinol-8 [cytosol] + 2.5e-05 di-mu-sulfido-diiron(2+) [cytosol] + 0.000248 tetra-mu3-sulfido-tetrairon(2+) [cytosol] + 0.000223 5-Methyltetrahydrofolate [cytosol] + 0.000279 acetyl-CoA(4-) [cytosol] + 0.000223 cobamamide [cytosol] + 0.499149 L-alanine [cytosol] + 0.000223 (S)-S-adenosyl-L-methionine [cytosol] + 0.28742 L-argininium(1+) [cytosol] + 0.234232 L-asparagine [cytosol] + 0.234232 L-aspartate(1-) [cytosol] + 75.5522 ATP(4-) [cytosol] + 2e-06 biotinate [cytosol] + 0.004952 calcium(2+) [cytosol] + 0.000223 chorismate(2-) [cytosol] + 0.004952 chloride [cytosol] + 0.002944 Cardiolipin (tetrahexadecanoyl, n-C16:0) [periplasm] + 0.00229 Cardiolipin (tetrahexadec-9-enoyl, n-C16:1) [periplasm] + 0.00118 Cardiolipin (tetraoctadec-11-enoyl, n-C18:1) [periplasm] + 0.000168 coenzyme A(4-) [cytosol] + 2.4e-05 cobalt(2+) [cytosol] + 0.008151 Core oligosaccharide lipid A [extracellular space] + 0.129799 CTP(4-) [cytosol] + 0.000674 copper(2+) [cytosol] + 0.088988 L-cysteine zwitterion [cytosol] + 0.024805 dATP(4-) [cytosol] + 0.025612 dCTP(4-) [cytosol] + 0.025612 dGTP(4-) [cytosol] + 0.024805 dTTP(4-) [cytosol] + 0.000223 enterobactin [cytosol] + 0.000223 FAD [cytosol] + 0.006388 iron(2+) [cytosol] + 0.007428 iron(3+) [cytosol] + 0.255712 L-glutamine [cytosol] + 0.255712 L-glutamate(1-) [cytosol] + 0.595297 glycine [cytosol] + 0.154187 Glycogen [cytosol] + 0.000223 glutathionate(1-) [cytosol] + 0.209121 GTP(4-) [cytosol] + 70.0288 H2O [cytosol] + 0.000223 ferroheme o(2-) [cytosol] + 0.092056 L-histidine zwitterion [cytosol] + 0.282306 L-isoleucine zwitterion [cytosol] + 0.18569 potassium(1+) [cytosol] + 0.437778 L-leucine zwitterion [cytosol] + 3e-06 Lipoate (protein bound) [cytosol] + 0.333448 L-lysinium(1+) [cytosol] + 3.1e-05 malonyl-CoA(5-) [cytosol] + 0.149336 L-methionine [cytosol] + 0.008253 magnesium(2+) [cytosol] + 0.000223 (6R)-5,10-methylenetetrahydrofolate(2-) [cytosol] + 0.000658 manganese(2+) [cytosol] + 7e-06 molybdate [cytosol] + 7e-06 Molybdopterin cytosine dinucleotide [cytosol] + 7e-06 Molybdopterin guanine dinucleotide [cytosol] + 0.000223 menaquinol-8 [cytosol] + 0.001345 Two linked disacharide tripeptide murein units (uncrosslinked, middle of chain) [periplasm] + 0.000605 Two disacharide linked murein units, tripeptide crosslinked tetrapeptide (A2pm->D-ala) (middle of chain) [periplasm] + 0.005381 Two linked disacharide tetrapeptide murein units (uncrosslinked, middle of chain) [periplasm] + 0.005448 Two disacharide linked murein units, tetrapeptide corsslinked tetrapeptide (A2pm->D-ala) (middle of chain) [periplasm] + 0.000673 Three disacharide linked murein units (tetrapeptide crosslinked tetrapeptide (A2pm->D-ala) & tetrapeptide corsslinked tetrapeptide (A2pm->D-ala)) (middle of chain) [periplasm] + 0.001787 NAD(1-) [cytosol] + 4.5e-05 NADH(2-) [cytosol] + 0.000112 NADP(3-) [cytosol] + 0.000335 NADPH(4-) [cytosol] + 0.012379 ammonium [cytosol] + 0.000307 nickel(2+) [cytosol] + 0.044164 1,2-dihexadecanoyl-sn-glycero-3-phosphoethanolamine zwitterion [periplasm] + 0.03435 Phosphatidylethanolamine (dihexadec-9enoyl, n-C16:1) [periplasm] + 0.017704 Phosphatidylethanolamine (dioctadec-11-enoyl, n-C18:1) [periplasm] + 0.010599 Phosphatidylglycerol (dihexadecanoyl, n-C16:0) [periplasm] + 0.008244 Phosphatidylglycerol (dihexadec-9-enoyl, n-C16:1) [periplasm] + 0.004249 Phosphatidylglycerol (dioctadec-11-enoyl, n-C18:1) [periplasm] + 0.180021 L-phenylalanine zwitterion [cytosol] + 0.000223 ferroheme b(2-) [cytosol] + 0.214798 L-proline [cytosol] + 0.03327 1,4-butanediammonium [cytosol] + 0.000223 pyridoxal 5'-phosphate(2-) [cytosol] + 0.000223 ubiquinol-8 [cytosol] + 0.000223 riboflavin [cytosol] + 0.209684 L-serine [cytosol] + 0.000223 siroheme(8-) [cytosol] + 0.004126 sulfate [cytosol] + 0.006744 spermidine(3+) [cytosol] + 9.8e-05 succinyl-CoA(5-) [cytosol] + 0.000223 (6S)-5,6,7,8-tetrahydrofolate(2-) [cytosol] + 0.000223 thiamine(1+) diphosphate(3-) [cytosol] + 0.246506 L-threonine zwitterion [cytosol] + 0.055234 L-tryptophan zwitterion [cytosol] + 0.133993 L-tyrosine [cytosol] + 5.5e-05 ditrans,polycis-undecaprenyl diphosphate(3-) [cytosol] + 0.140101 UTP(4-) [cytosol] + 0.411184 L-valine zwitterion [cytosol] + 0.000324 zinc(2+) [cytosol] → 75.3772 ADP(3-) [cytosol] + 75.3772 hydron [cytosol] + 75.3732 phosphate [cytosol] + 0.749831 diphosphate(3-) [cytosol]

19. Ribonucleoside-diphosphate reductase (ADP) (__Ecoli_panGEMs__RNDR1)
   ADP(3-) + Reduced thioredoxin → dADP(3-) + H2O + Oxidized thioredoxin  (cytosol)
   Genes: (ECHADIGB_02243 and ECHADIGB_02589 and ECHADIGB_02588) or (ECHADIGB_00946 and ECHADIGB_02589 and ECHADIGB_02588)

20. Thioredoxin reductase (NADPH) (__Ecoli_panGEMs__TRDR)
   hydron + NADPH(4-) + Oxidized thioredoxin → NADP(3-) + Reduced thioredoxin  (cytosol)
   Genes: (ECHADIGB_04525 and ECHADIGB_00946) or (ECHADIGB_02243 and ECHADIGB_04525)

21. Ribonucleoside-diphosphate reductase (CDP) (__Ecoli_panGEMs__RNDR3)
   CDP(3-) + Reduced thioredoxin → dCDP(3-) + H2O + Oxidized thioredoxin  (cytosol)
   Genes: (ECHADIGB_00946 and ECHADIGB_02589 and ECHADIGB_02588) or (ECHADIGB_02243 and ECHADIGB_02589 and ECHADIGB_02588)

22. Ribonucleoside-diphosphate reductase (UDP) (__Ecoli_panGEMs__RNDR4)
   Reduced thioredoxin + UDP(3-) → dUDP(3-) + H2O + Oxidized thioredoxin  (cytosol)
   Genes: (ECHADIGB_00946 and ECHADIGB_02589 and ECHADIGB_02588) or (ECHADIGB_02589 and ECHADIGB_02588 and ECHADIGB_02243)

23. Phosphoadenylyl-sulfate reductase (thioredoxin) (__Ecoli_panGEMs__PAPSR)
   3'-phosphonato-5'-adenylyl sulfate(4-) + Reduced thioredoxin → 2 hydron + adenosine 3',5'-bismonophosphate(4-) + sulfite + Oxidized thioredoxin  (cytosol)
   Genes: (ECHADIGB_02243 and ECHADIGB_02064) or (ECHADIGB_00946 and ECHADIGB_02064)

24. FMN adenylyltransferase (__Ecoli_panGEMs__FMNAT)
   ATP(4-) + FMN + hydron → FAD + diphosphate(3-)  (cytosol)
   Genes: ECHADIGB_00282

25. Glutamyl-tRNA reductase (__Ecoli_panGEMs__GLUTRR)
   L-Glutamyl-tRNA(Glu) + hydron + NADPH(4-) → (S)-4-amino-5-oxopentanoic acid + NADP(3-) + TRNA (Glu)  (cytosol)
   Genes: ECHADIGB_03880

26. Glutamyl-tRNA synthetase (__Ecoli_panGEMs__GLUTRS)
   ATP(4-) + L-glutamate(1-) + TRNA (Glu) → adenosine 5'-monophosphate(2-) + L-Glutamyl-tRNA(Glu) + diphosphate(3-)  (cytosol)
   Genes: ECHADIGB_02423

27. glutamate dehydrogenase (NADP) (GLUDy_1)
   L-glutamate(1-) + H2O + NADP(3-) ⇌ 2-oxoglutarate(2-) + hydron + NADPH(4-) + ammonium  (cytosol)
   Genes: ECHADIGB_03247 or (ECHADIGB_01586 and ECHADIGB_01587)

28. Beta-ketoacyl-ACP synthase (__Ecoli_panGEMs__KAS14)
   Acetyl-ACP + hydron + Malonyl-[acyl-carrier protein] → Acyl carrier protein + Acetoacetyl-ACP + CO2  (cytosol)
   Genes: ECHADIGB_02497 or ECHADIGB_04046

29. Acyl-[acyl-carrier-protein] synthetase (n-C14:0) (__Ecoli_panGEMs__AACPS1)
   Acyl carrier protein + ATP(4-) + tetradecanoate → adenosine 5'-monophosphate(2-) + Myristoyl-ACP (n-C14:0ACP) + diphosphate(3-)  (cytosol)
   Genes: ECHADIGB_04047 and ECHADIGB_01984

30. Endotoxin Synthesis (myristoyl transferase) (__Ecoli_panGEMs__EDTXS2)
   KDO(2)-lipid IV(A) with laurate + Myristoyl-ACP (n-C14:0ACP) → Acyl carrier protein + (Kdo)2-lipid A(6-) (E. coli)  (cytosol)
   Genes: ECHADIGB_03146

31. Malonyl-CoA-ACP transacylase (__Ecoli_panGEMs__MCOATA)
   Acyl carrier protein + malonyl-CoA(5-) ⇌ coenzyme A(4-) + Malonyl-[acyl-carrier protein]  (cytosol)
   Genes: ECHADIGB_04047 and ECHADIGB_04049

32. Malonyl-ACP decarboxylase (__Ecoli_panGEMs__MACPD)
   hydron + Malonyl-[acyl-carrier protein] → Acetyl-ACP + CO2  (cytosol)
   Genes: ECHADIGB_02497

33. Acetyl-CoA ACP transacylase (__Ecoli_panGEMs__ACOATA)
   Acyl carrier protein + acetyl-CoA(4-) ⇌ Acetyl-ACP + coenzyme A(4-)  (cytosol)
   Genes: ECHADIGB_04047 and ECHADIGB_04050

34. Acyl-carrier protein synthase (__Ecoli_panGEMs__ACPS1)
   Apoprotein + coenzyme A(4-) → Acyl carrier protein + hydron + adenosine 3',5'-bismonophosphate(4-)  (cytosol)
   Genes: ECHADIGB_02262 or ECHADIGB_01325

35. Acyl-[acyl-carrier-protein] synthetase  (n-C14:1) (__Ecoli_panGEMs__AACPS2)
   Acyl carrier protein + ATP(4-) + myristoleate → adenosine 5'-monophosphate(2-) + diphosphate(3-) + Cis-tetradec-7-enoyl-[acyl-carrier protein] (n-C14:1)  (cytosol)
   Genes: ECHADIGB_04047 and ECHADIGB_01984

36. 3-oxoacyl-[acyl-carrier-protein] synthase (n-C16:1) (__Ecoli_panGEMs__3OAS161)
   hydron + Malonyl-[acyl-carrier protein] + Cis-tetradec-7-enoyl-[acyl-carrier protein] (n-C14:1) → 3-oxo-cis-palm-9-eoyl-[acyl-carrier protein] + Acyl carrier protein + CO2  (cytosol)
   Genes: ECHADIGB_02497

37. 3-oxoacyl-[acyl-carrier-protein] reductase (n-C16:1) (__Ecoli_panGEMs__3OAR161)
   3-oxo-cis-palm-9-eoyl-[acyl-carrier protein] + hydron + NADPH(4-) → (R)-3-hydroxy-cis-palm-9-eoyl-[acyl-carrier protein] + NADP(3-)  (cytosol)
   Genes: ECHADIGB_04048

38. 3-hydroxyacyl-[acyl-carrier-protein] dehydratase (n-C16:1) (__Ecoli_panGEMs__3HAD161)
   (R)-3-hydroxy-cis-palm-9-eoyl-[acyl-carrier protein] → H2O + Trans-3-cis-9-palmitoleoyl-[acyl-carrier protein]  (cytosol)
   Genes: ECHADIGB_04459 or ECHADIGB_00130

39. Enoyl-[acyl-carrier-protein] reductase (NADH) (n-C16:1) (__Ecoli_panGEMs__EAR161x)
   hydron + NADH(2-) + Trans-3-cis-9-palmitoleoyl-[acyl-carrier protein] → Cis-hexadec-9-enoyl-[acyl-carrier protein] (n-C16:1) + NAD(1-)  (cytosol)
   Genes: ECHADIGB_03541

40. Endotoxin Synthesis (palmitoleoyl ACP) (__Ecoli_panGEMs__EDTXS3)
   Cis-hexadec-9-enoyl-[acyl-carrier protein] (n-C16:1) + (KDO)2-lipid IVA(6-) → Acyl carrier protein + KDO(2)-lipid IV(A) with palmitoleoyl  (cytosol)
   Genes: ECHADIGB_02445

41. Acyl-[acyl-carrier-protein] synthetase  (n-C16:0) (__Ecoli_panGEMs__AACPS3)
   Acyl carrier protein + ATP(4-) + hexadecanoate → adenosine 5'-monophosphate(2-) + Palmitoyl-ACP (n-C16:0ACP) + diphosphate(3-)  (cytosol)
   Genes: ECHADIGB_04047 and ECHADIGB_01984

42. Glycerol-3-phosphate acyltransferase (C16:0) (__Ecoli_panGEMs__G3PAT160)
   sn-glycerol 3-phosphate(2-) + Palmitoyl-ACP (n-C16:0ACP) → 1-palmitoyl-sn-glycerol 3-phosphate(2-) + Acyl carrier protein  (cytosol)
   Genes: ECHADIGB_04047 and ECHADIGB_00656

43. 1-hexadecanoyl-sn-glycerol 3-phosphate O-acyltransferase (n-C16:0) (__Ecoli_panGEMs__AGPAT160)
   1-palmitoyl-sn-glycerol 3-phosphate(2-) + Palmitoyl-ACP (n-C16:0ACP) → Acyl carrier protein + 1,2-dihexadecanoyl-sn-glycerol-3-phosphate(2-)  (cytosol)
   Genes: ECHADIGB_01782

44. Acyl-[acyl-carrier-protein] synthetase  (n-C16:1) (__Ecoli_panGEMs__AACPS4)
   Acyl carrier protein + ATP(4-) + palmitoleate → adenosine 5'-monophosphate(2-) + Cis-hexadec-9-enoyl-[acyl-carrier protein] (n-C16:1) + diphosphate(3-)  (cytosol)
   Genes: ECHADIGB_01984 and ECHADIGB_04047

45. 3-oxoacyl-[acyl-carrier-protein] synthase (n-C18:1) (__Ecoli_panGEMs__3OAS181)
   hydron + Cis-hexadec-9-enoyl-[acyl-carrier protein] (n-C16:1) + Malonyl-[acyl-carrier protein] → 3-oxo-cis-vacc-11-enoyl-[acyl-carrier protein] + Acyl carrier protein + CO2  (cytosol)
   Genes: ECHADIGB_04046

46. 3-oxoacyl-[acyl-carrier-protein] reductase (n-C18:1) (__Ecoli_panGEMs__3OAR181)
   3-oxo-cis-vacc-11-enoyl-[acyl-carrier protein] + hydron + NADPH(4-) → (R)-3-hydroxy-cis-vacc-11-enoyl-[acyl-carrier protein] + NADP(3-)  (cytosol)
   Genes: ECHADIGB_04048

47. 3-hydroxyacyl-[acyl-carrier-protein] dehydratase (n-C18:1) (__Ecoli_panGEMs__3HAD181)
   (R)-3-hydroxy-cis-vacc-11-enoyl-[acyl-carrier protein] → H2O + Trans-3-cis-11-vacceoyl-[acyl-carrier protein]  (cytosol)
   Genes: ECHADIGB_04459 or ECHADIGB_00130

48. Enoyl-[acyl-carrier-protein] reductase (NADH) (n-C18:1) (__Ecoli_panGEMs__EAR181x)
   hydron + NADH(2-) + Trans-3-cis-11-vacceoyl-[acyl-carrier protein] → NAD(1-) + Cis-octadec-11-enoyl-[acyl-carrier protein] (n-C18:1)  (cytosol)
   Genes: ECHADIGB_03541

49. Glycerol-3-phosphate acyltransferase (C18:1) (__Ecoli_panGEMs__G3PAT181)
   sn-glycerol 3-phosphate(2-) + Cis-octadec-11-enoyl-[acyl-carrier protein] (n-C18:1) → 1-octadec-11-enoyl-sn-glycerol 3-phosphate + Acyl carrier protein  (cytosol)
   Genes: ECHADIGB_04047 and ECHADIGB_00656

50. 1-octadec-7-enoyl-sn-glycerol 3-phosphate O-acyltransferase (n-C18:1) (__Ecoli_panGEMs__AGPAT181)
   1-octadec-11-enoyl-sn-glycerol 3-phosphate + Cis-octadec-11-enoyl-[acyl-carrier protein] (n-C18:1) → Acyl carrier protein + 1,2-dioctadec-11-enoyl-sn-glycerol 3-phosphate  (cytosol)
   Genes: ECHADIGB_01782

51. UDP-N-acetylglucosamine acyltransferase (__Ecoli_panGEMs__UAGAAT)
   (R)-3-Hydroxytetradecanoyl-[acyl-carrier protein] + UDP-N-acetyl-alpha-D-glucosamine(2-) ⇌ Acyl carrier protein + UDP-3-O-[(3R)-3-hydroxytetradecanoyl]-N-acetylglucosamine(2-)  (cytosol)
   Genes: ECHADIGB_04047 and ECHADIGB_00129

52. Acyl-[acyl-carrier-protein] synthetase  (n-C18:1) (__Ecoli_panGEMs__AACPS5)
   Acyl carrier protein + ATP(4-) + oleate → adenosine 5'-monophosphate(2-) + Cis-octadec-11-enoyl-[acyl-carrier protein] (n-C18:1) + diphosphate(3-)  (cytosol)
   Genes: ECHADIGB_04047 and ECHADIGB_01984

53. Acyl-(acyl carrier protein):phosphate acyltransferase (C18:1) (__Ecoli_panGEMs__ACPPAT181)
   hydron + Cis-octadec-11-enoyl-[acyl-carrier protein] (n-C18:1) + phosphate → Acyl carrier protein + Octadecanoyl-phosphate (n-C18:1)  (cytosol)
   Genes: ECHADIGB_04047 and ECHADIGB_04051

54. Acyl-[acyl-carrier-protein] synthetase  (n-C10:0) (__Ecoli_panGEMs__AACPS8)
   Acyl carrier protein + ATP(4-) + decanoate → adenosine 5'-monophosphate(2-) + Decanoyl-ACP (n-C10:0ACP) + diphosphate(3-)  (cytosol)
   Genes: ECHADIGB_04047 and ECHADIGB_01984

55. 3-oxoacyl-[acyl-carrier-protein] synthase (n-C12:0) (__Ecoli_panGEMs__3OAS120)
   Decanoyl-ACP (n-C10:0ACP) + hydron + Malonyl-[acyl-carrier protein] → 3-Oxododecanoyl-[acyl-carrier protein] + Acyl carrier protein + CO2  (cytosol)
   Genes: ECHADIGB_04046 or ECHADIGB_02497

56. 3-oxoacyl-[acyl-carrier-protein] reductase (n-C12:0) (__Ecoli_panGEMs__3OAR120)
   3-Oxododecanoyl-[acyl-carrier protein] + hydron + NADPH(4-) ⇌ (R)-3-Hydroxydodecanoyl-[acyl-carrier protein] + NADP(3-)  (cytosol)
   Genes: ECHADIGB_04048

57. 3-hydroxyacyl-[acyl-carrier-protein] dehydratase (n-C12:0) (__Ecoli_panGEMs__3HAD120)
   (R)-3-Hydroxydodecanoyl-[acyl-carrier protein] → H2O + Trans-Dodec-2-enoyl-[acyl-carrier protein]  (cytosol)
   Genes: ECHADIGB_00130 or ECHADIGB_04459

58. Enoyl-[acyl-carrier-protein] reductase (NADPH) (n-C12:0) (__Ecoli_panGEMs__EAR120y)
   hydron + NADPH(4-) + Trans-Dodec-2-enoyl-[acyl-carrier protein] → Dodecanoyl-ACP (n-C12:0ACP) + NADP(3-)  (cytosol)
   Genes: ECHADIGB_03541

59. Endotoxin Synthesis (lauroyl transferase) (__Ecoli_panGEMs__EDTXS1)
   Dodecanoyl-ACP (n-C12:0ACP) + (KDO)2-lipid IVA(6-) → Acyl carrier protein + KDO(2)-lipid IV(A) with laurate  (cytosol)
   Genes: ECHADIGB_04086

60. Acyl-[acyl-carrier-protein] synthetase  (n-C8:0) (__Ecoli_panGEMs__AACPS9)
   Acyl carrier protein + ATP(4-) + octanoate → adenosine 5'-monophosphate(2-) + Octanoyl-ACP (n-C8:0ACP) + diphosphate(3-)  (cytosol)
   Genes: ECHADIGB_04047 and ECHADIGB_01984

61. 3-oxoacyl-[acyl-carrier-protein] synthase (n-C10:0) (__Ecoli_panGEMs__3OAS100)
   hydron + Malonyl-[acyl-carrier protein] + Octanoyl-ACP (n-C8:0ACP) → 3-Oxodecanoyl-[acyl-carrier protein] + Acyl carrier protein + CO2  (cytosol)
   Genes: ECHADIGB_02497 or ECHADIGB_04046

62. 3-oxoacyl-[acyl-carrier-protein] reductase (n-C10:0) (__Ecoli_panGEMs__3OAR100)
   3-Oxodecanoyl-[acyl-carrier protein] + hydron + NADPH(4-) ⇌ (R)-3-Hydroxydecanoyl-[acyl-carrier protein] + NADP(3-)  (cytosol)
   Genes: ECHADIGB_04048

63. 3-hydroxyacyl-[acyl-carrier-protein] dehydratase (n-C10:0) (__Ecoli_panGEMs__3HAD100)
   (R)-3-Hydroxydecanoyl-[acyl-carrier protein] → H2O + Trans-Dec-2-enoyl-[acyl-carrier protein]  (cytosol)
   Genes: ECHADIGB_04459 or ECHADIGB_00130

64. Trans-2-decenoyl-ACP isomerase (__Ecoli_panGEMs__T2DECAI)
   Trans-Dec-2-enoyl-[acyl-carrier protein] ⇌ Cis-dec-3-enoyl-[acyl-carrier protein] (n-C10:1)  (cytosol)
   Genes: ECHADIGB_04459

65. 3-oxoacyl-[acyl-carrier-protein] synthase (n-C12:1) (__Ecoli_panGEMs__3OAS121)
   Cis-dec-3-enoyl-[acyl-carrier protein] (n-C10:1) + hydron + Malonyl-[acyl-carrier protein] → 3-oxo-cis-dodec-5-enoyl-[acyl-carrier protein] + Acyl carrier protein + CO2  (cytosol)
   Genes: ECHADIGB_02497

66. 3-oxoacyl-[acyl-carrier-protein] reductase (n-C12:1) (__Ecoli_panGEMs__3OAR121)
   3-oxo-cis-dodec-5-enoyl-[acyl-carrier protein] + hydron + NADPH(4-) → (R)-3-hydroxy-cis-dodec-5-enoyl-[acyl-carrier protein] + NADP(3-)  (cytosol)
   Genes: ECHADIGB_04048

67. 3-hydroxyacyl-[acyl-carrier-protein] dehydratase (n-C12:1) (__Ecoli_panGEMs__3HAD121)
   (R)-3-hydroxy-cis-dodec-5-enoyl-[acyl-carrier protein] → H2O + Trans-3-cis-5-dodecenoyl-[acyl-carrier protein]  (cytosol)
   Genes: ECHADIGB_04459 or ECHADIGB_00130

68. Enoyl-[acyl-carrier-protein] reductase (NADPH) (n-C12:1) (__Ecoli_panGEMs__EAR121y)
   hydron + NADPH(4-) + Trans-3-cis-5-dodecenoyl-[acyl-carrier protein] → Cis-dodec-5-enoyl-[acyl-carrier protein] (n-C12:1) + NADP(3-)  (cytosol)
   Genes: ECHADIGB_03541

69. 3-oxoacyl-[acyl-carrier-protein] synthase (n-C14:1) (__Ecoli_panGEMs__3OAS141)
   Cis-dodec-5-enoyl-[acyl-carrier protein] (n-C12:1) + hydron + Malonyl-[acyl-carrier protein] → 3-oxo-cis-myristol-7-eoyl-[acyl-carrier protein] + Acyl carrier protein + CO2  (cytosol)
   Genes: ECHADIGB_02497

70. 3-oxoacyl-[acyl-carrier-protein] reductase (n-C14:1) (__Ecoli_panGEMs__3OAR141)
   3-oxo-cis-myristol-7-eoyl-[acyl-carrier protein] + hydron + NADPH(4-) → (R)-3-hydroxy-cis-myristol-7-eoyl-[acyl-carrier protein] + NADP(3-)  (cytosol)
   Genes: ECHADIGB_04048

71. 3-hydroxyacyl-[acyl-carrier-protein] dehydratase (n-C14:1) (__Ecoli_panGEMs__3HAD141)
   (R)-3-hydroxy-cis-myristol-7-eoyl-[acyl-carrier protein] → H2O + Trans-3-cis-7-myristoleoyl-[acyl-carrier protein]  (cytosol)
   Genes: ECHADIGB_04459 or ECHADIGB_00130

72. Enoyl-[acyl-carrier-protein] reductase (NADPH) (n-C14:1) (__Ecoli_panGEMs__EAR141y)
   hydron + NADPH(4-) + Trans-3-cis-7-myristoleoyl-[acyl-carrier protein] → NADP(3-) + Cis-tetradec-7-enoyl-[acyl-carrier protein] (n-C14:1)  (cytosol)
   Genes: ECHADIGB_03541

73. Glycerol-3-phosphate acyltransferase (C14:1) (__Ecoli_panGEMs__G3PAT141)
   sn-glycerol 3-phosphate(2-) + Cis-tetradec-7-enoyl-[acyl-carrier protein] (n-C14:1) → 1-tetradec-7-enoyl-sn-glycerol 3-phosphate + Acyl carrier protein  (cytosol)
   Genes: ECHADIGB_04047 and ECHADIGB_00656

74. 1-tetradec-7-enoyl-sn-glycerol 3-phosphate O-acyltransferase (n-C14:1) (__Ecoli_panGEMs__AGPAT141)
   1-tetradec-7-enoyl-sn-glycerol 3-phosphate + Cis-tetradec-7-enoyl-[acyl-carrier protein] (n-C14:1) → Acyl carrier protein + 1,2-ditetradec-7-enoyl-sn-glycerol 3-phosphate  (cytosol)
   Genes: ECHADIGB_01782

75. Acyl-[acyl-carrier-protein] synthetase  (n-C18:0) (__Ecoli_panGEMs__AACPS6)
   Acyl carrier protein + ATP(4-) + octadecanoate → adenosine 5'-monophosphate(2-) + Octadecanoyl-ACP (n-C18:0ACP) + diphosphate(3-)  (cytosol)
   Genes: ECHADIGB_04047 and ECHADIGB_01984

76. Glycerol-3-phosphate acyltransferase (C18:0) (__Ecoli_panGEMs__G3PAT180)
   sn-glycerol 3-phosphate(2-) + Octadecanoyl-ACP (n-C18:0ACP) → 1-stearoyl-sn-glycero-3-phosphate(2-) + Acyl carrier protein  (cytosol)
   Genes: ECHADIGB_04047 and ECHADIGB_00656

77. 1-octadecanoyl-sn-glycerol 3-phosphate O-acyltransferase (n-C18:0) (__Ecoli_panGEMs__AGPAT180)
   1-stearoyl-sn-glycero-3-phosphate(2-) + Octadecanoyl-ACP (n-C18:0ACP) → Acyl carrier protein + 1,2-dioctadecanoyl-sn-glycerol 3-phosphate  (cytosol)
   Genes: ECHADIGB_01782

78. Acyl-[acyl-carrier-protein] synthetase  (n-C12:0) (__Ecoli_panGEMs__AACPS7)
   Acyl carrier protein + ATP(4-) + dodecanoate → adenosine 5'-monophosphate(2-) + Dodecanoyl-ACP (n-C12:0ACP) + diphosphate(3-)  (cytosol)
   Genes: ECHADIGB_04047 and ECHADIGB_01984

79. 1-tetradecanoyl-sn-glycerol 3-phosphate O-acyltransferase (n-C12:0) (__Ecoli_panGEMs__AGPAT120)
   1-lauroyl-sn-glycerol 3-phosphate(2-) + Dodecanoyl-ACP (n-C12:0ACP) → Acyl carrier protein + 1,2-didodecanoyl-sn-glycerol 3-phosphate  (cytosol)
   Genes: ECHADIGB_01782

80. Phosphatidate phosphatase (n-C12:0) (__Ecoli_panGEMs__PAPA120)
   H2O + 1,2-didodecanoyl-sn-glycerol 3-phosphate → 1,2-dilauroyl-sn-glycerol + phosphate  (cytosol)
   Genes: ECHADIGB_03530

81. Diacylglycerol kinase (n-C12:0) (__Ecoli_panGEMs__DAGK120)
   1,2-dilauroyl-sn-glycerol + ATP(4-) → ADP(3-) + hydron + 1,2-didodecanoyl-sn-glycerol 3-phosphate  (cytosol)
   Genes: ECHADIGB_04186

82. CDP-diacylglycerol synthetase (n-C12:0) (__Ecoli_panGEMs__DASYN120)
   CTP(4-) + hydron + 1,2-didodecanoyl-sn-glycerol 3-phosphate → CDP-1,2-didodecanoylglycerol + diphosphate(3-)  (cytosol)
   Genes: ECHADIGB_03625

83. Phosphatidylglycerol synthase (n-C12:0) (__Ecoli_panGEMs__PGSA120)
   CDP-1,2-didodecanoylglycerol + sn-glycerol 3-phosphate(2-) → cytidine 5'-monophosphate(2-) + hydron + Phosphatidylglycerophosphate (didodecanoyl, n-C12:0)  (cytosol)
   Genes: ECHADIGB_03061

84. Phosphatidylglycerol phosphate phosphatase (n-C14:0) (__Ecoli_panGEMs__PGPP120)
   H2O + Phosphatidylglycerophosphate (didodecanoyl, n-C12:0) → Phosphatidylglycerol (didodecanoyl, n-C12:0) + phosphate  (cytosol)
   Genes: ECHADIGB_05044 or ECHADIGB_03530

85. Lysophospholipase L2 (acyltransferase, 2-acyl-glycerophosphoglycerol, n-C12:0) (__Ecoli_panGEMs__LPLIPAL2ATG120)
   2-Acyl-sn-glycero-3-phosphoglycerol (n-C12:0) + Phosphatidylglycerol (didodecanoyl, n-C12:0) → Acyl phosphatidylglycerol (n-C12:0) + sn-glycero-3-phosphoglycerol(1-)  (cytosol)
   Genes: ECHADIGB_00897

86. Lysophospholipase L2 (acyltransferase, 2-acyl-glycerophosphoethanolamine, n-C12:0) (__Ecoli_panGEMs__LPLIPAL2ATE120)
   2-Acyl-sn-glycero-3-phosphoethanolamine (n-C12:0) + Phosphatidylglycerol (didodecanoyl, n-C12:0) → Acyl phosphatidylglycerol (n-C12:0) + glycerophosphatidylethanolamine  (cytosol)
   Genes: ECHADIGB_00897

87. FAD reductase (__Ecoli_panGEMs__FADRx)
   FAD + hydron + NADH(2-) → FADH2(2-) + NAD(1-)  (cytosol)
   Genes: ECHADIGB_00879

88. Fe(III) reduction (__Ecoli_panGEMs__FE3Ri)
   FADH2(2-) + 2 iron(3+) → FAD + 2 iron(2+) + 2 hydron  (cytosol)
   Genes: ECHADIGB_00879

89. Sirohydrochlorin ferrochelatase (__Ecoli_panGEMs__SHCHF)
   iron(2+) + Sirohydrochlorin → 3 hydron + siroheme(8-)  (cytosol)
   Genes: ECHADIGB_01449

90. FMN reductase (__Ecoli_panGEMs__FMNRx2)
   FMN + hydron + NADPH(4-) → FMNH2(2-) + NADP(3-)  (cytosol)
   Genes: ECHADIGB_00879 or ECHADIGB_04477 or (ECHADIGB_02062 and ECHADIGB_02063)

91. FMNH2-dependent monooxygenase (__Ecoli_panGEMs__FDMO)
   FMNH2(2-) + isethionate + dioxygen → FMN + (Z)-1,2-ethenediol + H2O + hydron + sulfite  (cytosol)
   Genes: ECHADIGB_04479

92. Acid phosphatase (FMN) (__Ecoli_panGEMs__ACP1_FMN)
   FMN + H2O → phosphate + riboflavin  (cytosol)
   Genes: ECHADIGB_00911 or ECHADIGB_05015 or ECHADIGB_04575

93. Riboflavin kinase (__Ecoli_panGEMs__RBFK)
   ATP(4-) + riboflavin → ADP(3-) + FMN + hydron  (cytosol)
   Genes: ECHADIGB_00282

94. FMN reductase (__Ecoli_panGEMs__FMNRx)
   FMN + hydron + NADH(2-) → FMNH2(2-) + NAD(1-)  (cytosol)
   Genes: ECHADIGB_04477 or ECHADIGB_00879

95. FMNH2-dependent monooxygenase (ethanesulfonate) (__Ecoli_panGEMs__FDMO3)
   ethanesulfonate + FMNH2(2-) + dioxygen → acetaldehyde + FMN + H2O + hydron + sulfite  (cytosol)
   Genes: ECHADIGB_04479

96. 5,10-methylenetetrahydrofolate reductase (NADH) (__Ecoli_panGEMs__MTHFR2)
   2 hydron + (6R)-5,10-methylenetetrahydrofolate(2-) + NADH(2-) → 5-Methyltetrahydrofolate + NAD(1-)  (cytosol)
   Genes: ECHADIGB_00768

97. Methionine synthase (__Ecoli_panGEMs__METS)
   5-Methyltetrahydrofolate + L-homocysteine zwitterion → hydron + L-methionine + (6S)-5,6,7,8-tetrahydrofolate(2-)  (cytosol)
   Genes: ECHADIGB_00687 or ECHADIGB_00893

98. Beta-ketoacyl-ACP synthase (2) (__Ecoli_panGEMs__KAS15)
   acetyl-CoA(4-) + hydron + Malonyl-[acyl-carrier protein] → Acetoacetyl-ACP + CO2 + coenzyme A(4-)  (cytosol)
   Genes: ECHADIGB_04050

99. 3-oxoacyl-[acyl-carrier-protein] reductase (n-C4:0) (__Ecoli_panGEMs__3OAR40)
   Acetoacetyl-ACP + hydron + NADPH(4-) ⇌ (3R)-3-Hydroxyacyl-[acyl-carrier protein] + NADP(3-)  (cytosol)
   Genes: ECHADIGB_04048

100. 3-hydroxyacyl-[acyl-carrier-protein] dehydratase (n-C4:0) (__Ecoli_panGEMs__3HAD40)
   (3R)-3-Hydroxyacyl-[acyl-carrier protein] → But-2-enoyl-[acyl-carrier protein] + H2O  (cytosol)
   Genes: ECHADIGB_04459 or ECHADIGB_00130

101. Enoyl-[acyl-carrier-protein] reductase (NADPH) (n-C4:0) (__Ecoli_panGEMs__EAR40y)
   But-2-enoyl-[acyl-carrier protein] + hydron + NADPH(4-) → Butyryl-ACP (n-C4:0ACP) + NADP(3-)  (cytosol)
   Genes: ECHADIGB_03541

102. 3-oxoacyl-[acyl-carrier-protein] synthase (n-C6:0) (__Ecoli_panGEMs__3OAS60)
   Butyryl-ACP (n-C4:0ACP) + hydron + Malonyl-[acyl-carrier protein] → 3-Oxohexanoyl-[acyl-carrier protein] + Acyl carrier protein + CO2  (cytosol)
   Genes: ECHADIGB_04046 or ECHADIGB_02497

103. 3-oxoacyl-[acyl-carrier-protein] reductase (n-C6:0) (__Ecoli_panGEMs__3OAR60)
   3-Oxohexanoyl-[acyl-carrier protein] + hydron + NADPH(4-) ⇌ (R)-3-Hydroxyhexanoyl-[acyl-carrier protein] + NADP(3-)  (cytosol)
   Genes: ECHADIGB_04048

104. 3-hydroxyacyl-[acyl-carrier-protein] dehydratase (n-C6:0) (__Ecoli_panGEMs__3HAD60)
   (R)-3-Hydroxyhexanoyl-[acyl-carrier protein] → H2O + Trans-Hex-2-enoyl-[acyl-carrier protein]  (cytosol)
   Genes: ECHADIGB_04459 or ECHADIGB_00130

105. Enoyl-[acyl-carrier-protein] reductase (NADPH) (n-C6:0) (__Ecoli_panGEMs__EAR60y)
   hydron + NADPH(4-) + Trans-Hex-2-enoyl-[acyl-carrier protein] → Hexanoyl-ACP (n-C6:0ACP) + NADP(3-)  (cytosol)
   Genes: ECHADIGB_03541

106. 3-oxoacyl-[acyl-carrier-protein] synthase (n-C8:0) (__Ecoli_panGEMs__3OAS80)
   hydron + Hexanoyl-ACP (n-C6:0ACP) + Malonyl-[acyl-carrier protein] → 3-Oxooctanoyl-[acyl-carrier protein] + Acyl carrier protein + CO2  (cytosol)
   Genes: ECHADIGB_02497 or ECHADIGB_04046

107. 3-oxoacyl-[acyl-carrier-protein] reductase (n-C8:0) (__Ecoli_panGEMs__3OAR80)
   3-Oxooctanoyl-[acyl-carrier protein] + hydron + NADPH(4-) ⇌ (R)-3-Hydroxyoctanoyl-[acyl-carrier protein] + NADP(3-)  (cytosol)
   Genes: ECHADIGB_04048

108. 3-hydroxyacyl-[acyl-carrier-protein] dehydratase (n-C8:0) (__Ecoli_panGEMs__3HAD80)
   (R)-3-Hydroxyoctanoyl-[acyl-carrier protein] → H2O + Trans-Oct-2-enoyl-[acyl-carrier protein]  (cytosol)
   Genes: ECHADIGB_04459 or ECHADIGB_00130

109. Enoyl-[acyl-carrier-protein] reductase (NADPH) (n-C8:0) (__Ecoli_panGEMs__EAR80y)
   hydron + NADPH(4-) + Trans-Oct-2-enoyl-[acyl-carrier protein] → NADP(3-) + Octanoyl-ACP (n-C8:0ACP)  (cytosol)
   Genes: ECHADIGB_03541

110. Fatty-acyl-ACP hydrolase (__Ecoli_panGEMs__FA80ACPHi)
   H2O + Octanoyl-ACP (n-C8:0ACP) → Acyl carrier protein + hydron + octanoate  (cytosol)
   Genes: ECHADIGB_05060

111. CDP-diacylglycerol synthetase (n-C16:1) (__Ecoli_panGEMs__DASYN161)
   CTP(4-) + hydron + 1,2-dihexadec-9-enoyl-sn-glycerol 3-phosphate → CDP-1,2-dihexadec-9-enoylglycerol + diphosphate(3-)  (cytosol)
   Genes: ECHADIGB_00135

112. CDP-Diacylglycerol pyrophostatase (n-C16:1) (__Ecoli_panGEMs__CDAPPA161)
   CDP-1,2-dihexadec-9-enoylglycerol + H2O → cytidine 5'-monophosphate(2-) + 2 hydron + 1,2-dihexadec-9-enoyl-sn-glycerol 3-phosphate  (cytosol)
   Genes: ECHADIGB_00798

113. Phosphatidate phosphatase (n-C16:1) (__Ecoli_panGEMs__PAPA161)
   H2O + 1,2-dihexadec-9-enoyl-sn-glycerol 3-phosphate → 1,2-di-palmitoleoyl-2-sn-glycerol + phosphate  (cytosol)
   Genes: ECHADIGB_03530

114. Diacylglycerol kinase (n-C16:1) (__Ecoli_panGEMs__DAGK161)
   1,2-di-palmitoleoyl-2-sn-glycerol + ATP(4-) → ADP(3-) + hydron + 1,2-dihexadec-9-enoyl-sn-glycerol 3-phosphate  (cytosol)
   Genes: ECHADIGB_00655

115. Ribonucleoside-diphosphate reductase (ADP) (glutaredoxin) (__Ecoli_panGEMs__RNDR1b)
   ADP(3-) + Glutaredoxin (reduced) → dADP(3-) + Glutaredoxin (oxidized) + H2O  (cytosol)
   Genes: (ECHADIGB_02151 and ECHADIGB_02150 and ECHADIGB_04076) or (ECHADIGB_02151 and ECHADIGB_02150 and ECHADIGB_01171) or (ECHADIGB_04570 and ECHADIGB_02151 and ECHADIGB_02150) or (ECHADIGB_02151 and ECHADIGB_02150 and ECHADIGB_03355)